Lysine biosynthesis in an organism or community that the file does not name
Subsystem of SRR9220462.asm1 (Gibbons-Lab/2021_microbiome_course_data), a genome-scale metabolic model of an organism or community that the file does not name. It holds 4 reactions and 4 genes.
The model file names no subsystems; reactions are grouped by the subsystem or pathway that their identifiers have in BiGG, VMH, KEGG or MetaCyc, so a group may be only a fragment of its pathway.

- 2,3-Dihydrodipicolinate + H+ + NADH => NAD+ + 2,3,4,5-Tetrahydrodipicolinate in the cytosol. Dihydrodipicolinate reductase (NADH) reversible (EC 1.3.1.26), encoded by k141_11_39. MetaNetX MNXR134417.
- Acetyl-CoA + H2O + 2,3,4,5-Tetrahydrodipicolinate <=> CoA + N-Acetyl-L-2-amino-6-oxopimelate in the cytosol. L-2,3,4,5-tetrahydrodipicolinate N2-acetyltransferase (EC 2.3.1.-, 2.3.1.89), encoded by k141_391_8. Rhea 13085, 13086; KEGG R04364; MetaNetX MNXR95864.
- L-Glutamate + N-Acetyl-L-2-amino-6-oxopimelate <=> 2-Oxoglutarate + N6-Acetyl-LL-2,6-diaminoheptanedioate in the cytosol. E N-acetyl-L,L-diaminopimelate aminotransferase (EC 2.6.1.-), encoded by k141_196_10. Rhea 25315, 25316; KEGG R04467; MetaNetX MNXR95434.
- H2O + N6-Acetyl-LL-2,6-diaminoheptanedioate <=> LL-2,6-Diaminoheptanedioate + Acetate in the cytosol. N-acetyl-L,L-diaminopimelate deacetylase (EC 3.5.1.47), encoded by k141_248_43. Rhea 20405, 20406; KEGG R02733; MetaNetX MNXR97140.

Genes: k141_196_10, k141_248_43, k141_11_39, k141_391_8